Cardiolipin Biosynthesis CL(i-12:0/i-19:0/i-22:0/24:0) (SMP0472957)

Organism: Homo sapiens
Category: Metabolite Pathway / Metabolic

Summary
Cardiolipin (CL) is an important component of the inner mitochondrial membrane where it constitutes about 20% of the total lipid composition. It is essential for the optimal function of numerous enzymes that are involved in mitochondrial energy metabolism (Wikipedia). Cardiolipin biosynthesis occurs mainly in the mitochondria, but there also exists an alternative synthesis route for CDP-diacylglycerol that takes place in the endoplasmic reticulum. This second route may supplement this pathway. All membrane-localized enzymes are coloured dark green in the image. First, dihydroxyacetone phosphate (or glycerone phosphate) from glycolysis is used by the cytosolic enzyme glycerol-3-phosphate dehydrogenase [NAD(+)] to synthesize sn-glycerol 3-phosphate. Second, the mitochondrial outer membrane enzyme glycerol-3-phosphate acyltransferase esterifies an acyl-group to the sn-1 position of sn-glycerol 3-phosphate to form 1-acyl-sn-glycerol 3-phosphate (lysophosphatidic acid or LPA). Third, the enzyme 1-acyl-sn-glycerol-3-phosphate acyltransferase converts LPA into phosphatidic acid (PA or 1,2-diacyl-sn-glycerol 3-phosphate) by esterifying an acyl-group to the sn-2 position of the glycerol backbone. PA is then transferred to the inner mitochondrial membrane to continue cardiolipin synthesis. Fourth, magnesium-dependent phosphatidate cytidylyltransferase catalyzes the conversion of PA into CDP-diacylglycerol. Fifth, CDP-diacylglycerol--glycerol-3-phosphate 3-phosphatidyltransferase synthesizes phosphatidylglycerophosphate (PGP). Sixth, phosphatidylglycerophosphatase and protein-tyrosine phosphatase dephosphorylates PGP to form phosphatidylglycerol (PG). Last, cardiolipin synthase catalyzes the synthesis of cardiolipin by transferring a phosphatidyl group from a second CDP-diacylglycerol to PG. It requires a divalent metal cation cofactor.

References
PMID 16678169, PMID 21173190, PMID 22409430, PMID 16460752, PMID 24549054, PMID 7772607, PMID 14702039, PMID 17974005